Methane metabolism in Ligilactobacillus pobuzihii
Subsystem of Lactobacillus pobuzihii strain NBRC 103219 (Tjmoutinho/Lactobacillus), a genome-scale metabolic model of Ligilactobacillus pobuzihii. It holds 4 reactions and 7 genes.
The model file names no subsystems; reactions are grouped by the subsystem or pathway that their identifiers have in BiGG, VMH, KEGG or MetaCyc, so a group may be only a fragment of its pathway.

reaction | equation | compartment | EC | gene rule | PMID
rxn03644_c: D-arabino-hex-3-ulose-6-phosphate isomerase | D-arabino-6-Phospho-hex-3-ulose <=> D-fructose-6-phosphate | cytosol | 5.3.1.27 | 449659_._4_._peg_._2051 | -
rxn00545_c: ATP:D-fructose-6-phosphate 1-phosphotransferase | ATP + D-fructose-6-phosphate <=> ADP + H+ + D-fructose-1,6-bisphosphate | cytosol | 2.7.1.11 | 449659_._4_._peg_._150 or (449659_._4_._peg_._1084 or 449659_._4_._peg_._1739 or 449659_._4_._peg_._707) | -
rxn00549_c: D-Fructose-1,6-bisphosphate 1-phosphohydrolase | H2O + D-fructose-1,6-bisphosphate => Phosphate + D-fructose-6-phosphate | cytosol | 3.1.3.11 | 449659_._4_._peg_._1967 | -
rxn00786_c: D-fructose-1,6-bisphosphate D-glyceraldehyde-3-phosphate-lyase (glycerone-phosphate-forming) | D-fructose-1,6-bisphosphate <=> Glycerone-phosphate + Glyceraldehyde3-phosphate | cytosol | 4.1.2.13 | 449659_._4_._peg_._528 | -

Genes: 449659_._4_._peg_._150, 449659_._4_._peg_._1084, 449659_._4_._peg_._1739, 449659_._4_._peg_._707, 449659_._4_._peg_._1967, 449659_._4_._peg_._528, 449659_._4_._peg_._2051